Cardiolipin Biosynthesis CL(14:1(11Z)/15:0/15:1(11Z)/16:1(11Z)) (PW009707)

Organism: Saccharomyces cerevisiae S288C
Source: YMDB

Reactions of these enzymes among the pathway's metabolites:
1. PA(14:1(11Z)/15:0) + Hydrogen Ion + Cytidine triphosphate => Pyrophosphate + CDP-DG(14:1(11Z)/15:0); enzyme: Phosphatidate cytidylyltransferase (CDS1), Phosphatidate cytidylyltransferase, mitochondrial (TAM41)
2. CDP-DG(14:1(11Z)/15:0) + Glycerol 3-phosphate => PGP(16:0/16:0) + Hydrogen Ion + Cytidine monophosphate; enzyme: CDP-diacylglycerol--glycerol-3-phosphate 3-phosphatidyltransferase (PGS1)
3. PGP(16:0/16:0) + water => phosphate + PG(16:0/16:0); enzyme: Phosphatidylglycerophosphatase GEP4, mitochondrial (GEP4)
4. PG(16:0/16:0) + CDP-DG(15:1(11Z)/16:1(11Z)) => Cytidine monophosphate + Hydrogen Ion + CL(14:1(11Z)/15:0/15:1(11Z)/16:1(11Z)); enzyme: Cardiolipin synthase (CRD1)
5. CL(14:1(11Z)/15:0/15:1(11Z)/16:1(11Z)) => 1-MLCL(0:0/16:0/16:0/16:0); enzyme: Cld1p (N1P9W4)
6. 2-MLCL(16:0/16:0/16:0/0:0) => CL(14:1(11Z)/15:0/15:1(11Z)/16:1(11Z)); enzyme: Taz1p (N1NWI7)

Proteins:
Probable 1-acyl-sn-glycerol-3-phosphate acyltransferase (SLC1, YDL052C, P33333); Glycerol-3-phosphate O-acyltransferase 1 (GPT1, YBL011W, P32784); Glycerol-3-phosphate O-acyltransferase 2 (GPT2, YKR067W, P36148); Lysophospholipid acyltransferase (ALE1, YOR175C, Q08548); CDP-diacylglycerol--glycerol-3-phosphate 3-phosphatidyltransferase (PGS1, YCL004W, P25578); Phosphatidate cytidylyltransferase (CDS1, YBR029C, P38221); Cardiolipin synthase (CRD1, YDL142C, Q07560); Lipase 5 (TGL5, YOR081C, Q12043); Lipase 4 (TGL4, YKR089C, P36165); Phosphatidylglycerophosphatase GEP4, mitochondrial (GEP4, YHR100C, P38812); Taz1p (N1NWI7); Cld1p (N1P9W4); Mitochondrial distribution and morphology protein 35 (MDM35, YKL053C-A, O60200); Mitochondrial distribution and morphology protein 10 (MDM10, YAL010C, P18409); Maintenance of mitochondrial morphology protein 1 (MMM1, YLL006W, P41800); Mitochondrial distribution and morphology protein 34 (MDM34, YGL219C, P53083); Phosphatidate cytidylyltransferase, mitochondrial (TAM41, YGR046W, P53230); Protein UPS1, mitochondrial (UPS1, YLR193C, Q05776); Lysophosphatidic acid:oleoyl-CoA acyltransferase 1 (LOA1, YPR139C, Q06508); Mitochondrial distribution and morphology protein 12 (MDM12, YOL009C, Q92328)

Metabolites:
Coenzyme A; Glycerol 3-phosphate; Pyrophosphate; LPA(16:0/0:0); Cytidine triphosphate; Palmityl-CoA; Dihydroxyacetone phosphate; Cytidine monophosphate; NADPH; NADP; hexadec-2-enoyl-CoA; palmitoyl-CoA; hydron; water; phosphate; PA(16:0/16:1(9Z)); CL(14:1(11Z)/15:0/15:1(11Z)/16:1(11Z)); 1-MLCL(0:0/16:0/16:0/16:0); 2-MLCL(16:0/16:0/16:0/0:0); CDP-DG(14:1(11Z)/15:0); CDP-DG(15:1(11Z)/16:1(11Z)); PA(14:1(11Z)/15:0); PGP(16:0/16:0); PG(16:0/16:0); Glycerone phosphate